Cardiolipin Biosynthesis CL(i-12:0/i-18:0/i-20:0/a-15:0) (SMP0053254, PW054162)

Organism: Homo sapiens
Category: Disease

Description:
Cardiolipin (CL) is an important component of the inner mitochondrial membrane where it constitutes about 20% of the total lipid composition. It is essential for the optimal function of numerous enzymes that are involved in mitochondrial energy metabolism. (Wikipedia) Cardiolipin biosynthesis occurs mainly in the mitochondria, but there also exists an alternative synthesis route for CDP-diacylglycerol that takes place in the endoplasmic reticulum. This second route may supplement this pathway. All membrane-localized enzymes are coloured dark green in the image. First, dihydroxyacetone phosphate (or glycerone phosphate) from glycolysis is used by the cytosolic enzyme glycerol-3-phosphate dehydrogenase [NAD(+)] to synthesize sn-glycerol 3-phosphate. Second, the mitochondrial outer membrane enzyme glycerol-3-phosphate acyltransferase esterifies an acyl-group to the sn-1 position of sn-glycerol 3-phosphate to form 1-acyl-sn-glycerol 3-phosphate (lysophosphatidic acid or LPA). Third, the enzyme 1-acyl-sn-glycerol-3-phosphate acyltransferase converts LPA into phosphatidic acid (PA or 1,2-diacyl-sn-glycerol 3-phosphate) by esterifying an acyl-group to the sn-2 position of the glycerol backbone. PA is then transferred to the inner mitochondrial membrane to continue cardiolipin synthesis. Fourth, magnesium-dependent phosphatidate cytidylyltransferase catalyzes the conversion of PA into CDP-diacylglycerol. Fifth, CDP-diacylglycerol--glycerol-3-phosphate 3-phosphatidyltransferase synthesizes phosphatidylglycerophosphate (PGP). Sixth, phosphatidylglycerophosphatase and protein-tyrosine phosphatase dephosphorylates PGP to form phosphatidylglycerol (PG). Last, cardiolipin synthase catalyzes the synthesis of cardiolipin by transferring a phosphatidyl group from a second CDP-diacylglycerol to PG. It requires a divalent metal cation cofactor. Newly synthesized cardiolipins undergo remodeling, a process carried out by the enzyme tafazzin. A mutated tafazzin gene disrupts this post-synthetic remodeling and causes Barth syndrome (BTHS), an X-linked human disease (PMID: 16973164). BTHS patients seem to lack acyl specificity and consequently, many potential cardiolipin species can exist (PMID: 16226238).

Proteins:
Phosphatidate cytidylyltransferase 2 (CDS2, O95674); Cardiolipin synthase (CRLS1, Q9UJA2); CDP-diacylglycerol--glycerol-3-phosphate 3-phosphatidyltransferase, mitochondrial (PGS1, Q32NB8); Glycerol-3-phosphate acyltransferase 1, mitochondrial (GPAM, Q9HCL2); Glycerol-3-phosphate dehydrogenase [NAD(+)], cytoplasmic (GPD1, P21695); Phosphatidylglycerophosphatase and protein-tyrosine phosphatase 1 (PTPMT1, Q8WUK0); 1-acyl-sn-glycerol-3-phosphate acyltransferase epsilon (AGPAT5, Q9NUQ2)

Metabolites:
CDP-DG(i-12:0/i-18:0); CDP-DG(i-20:0/a-15:0); CL(i-12:0/i-18:0/i-20:0/a-15:0); Coenzyme A; Cytidine monophosphate; Cytidine triphosphate; Dihydroxyacetone phosphate; Glycerol 3-phosphate; Hydrogen Ion; Isododecanoyl-CoA; Isooctadecanoyl-CoA; LPA(i-12:0/0:0); NAD; NADH; PA(i-12:0/i-18:0); PG(i-12:0/i-18:0); PGP(i-12:0/i-18:0); Phosphate; Pyrophosphate; Water

Steps:
1. NADH + Dihydroxyacetone phosphate + Hydrogen Ion => NAD + Glycerol 3-phosphate; catalyst: Glycerol-3-phosphate dehydrogenase [NAD(+)], cytoplasmic (GPD1)
2. Isododecanoyl-CoA + Glycerol 3-phosphate => Coenzyme A + LPA(i-12:0/0:0); catalyst: Glycerol-3-phosphate acyltransferase 1, mitochondrial (GPAM)
3. LPA(i-12:0/0:0) + Isooctadecanoyl-CoA => Coenzyme A + PA(i-12:0/i-18:0); catalyst: 1-acyl-sn-glycerol-3-phosphate acyltransferase epsilon (AGPAT5)
4. Cytidine triphosphate + PA(i-12:0/i-18:0) => CDP-DG(i-12:0/i-18:0) + Pyrophosphate; catalyst: Phosphatidate cytidylyltransferase 2 (CDS2); EC 2.7.7.41
5. CDP-DG(i-12:0/i-18:0) + Glycerol 3-phosphate => Cytidine monophosphate + PGP(i-12:0/i-18:0); catalyst: CDP-diacylglycerol--glycerol-3-phosphate 3-phosphatidyltransferase, mitochondrial (PGS1); EC 2.7.8.5
6. Water + PGP(i-12:0/i-18:0) => PG(i-12:0/i-18:0) + Phosphate; catalyst: Phosphatidylglycerophosphatase and protein-tyrosine phosphatase 1 (PTPMT1)
7. CDP-DG(i-20:0/a-15:0) + PG(i-12:0/i-18:0) => Cytidine monophosphate + CL(i-12:0/i-18:0/i-20:0/a-15:0); catalyst: Cardiolipin synthase (CRLS1)

Linked pathways:
Glycolysis via Dihydroxyacetone phosphate

References:
PMID 16678169, PMID 21173190, PMID 22409430, PMID 18238778, PMID 16460752, PMID 24549054, PMID 7772607, PMID 14702039, PMID 17974005